2702.328 (emmamglass/Gardnerella_Pangenome): Terpenoid backbone biosynthesis
Organism: Gardnerella vaginalis
9 reactions and 6 genes.
The model file names no subsystems; reactions are grouped by the subsystem or pathway that their identifiers have in BiGG, VMH, KEGG or MetaCyc, so a group may be only a fragment of its pathway.
Gene identifiers with a prefix, such as gvg:HMPREF0421_21152, appear to be sequence matches in KEGG and can belong to other species.

- 5-diphosphomevalonate + ATP -> Isopentenyldiphosphate + ADP + Phosphate + CO2 in the cytosol. Atp:(R)-5-Diphosphomevalonate Carboxy-Lyase (Adding Atp; Isopentenyl-Diphosphate-Forming) (EC 4.1.1.33), encoded by gvg:HMPREF0421_21152.
- 7 Isopentenyldiphosphate + trans,trans,cis-Geranylgeranyl diphosphate -> Bactoprenyl diphosphate + 7 PPi + 7 H+ in the cytosol. Di-Trans,Poly-Cis-Decaprenyl-Diphosphate:Isopentenyl-Diphosphate (EC 2.5.1.31), encoded by gvg:HMPREF0421_20508.
- Isopentenyldiphosphate <-> DMAPP in the cytosol. Isopentenylpyrophosphate Isomerase (EC 5.3.3.2), encoded by gvg:HMPREF0421_21151.
- Isopentenyldiphosphate + DMAPP -> PPi + H+ + Geranyldiphosphate in the cytosol. (2E,6E)-farnesyl diphosphate synthetase (EC 2.5.1.1), encoded by gvg:HMPREF0421_20604.
- Geranyldiphosphate + Isopentenyldiphosphate -> Farnesyldiphosphate + PPi + H+ in the cytosol. (2E,6E)-farnesyl diphosphate synthase (EC 2.5.1.10), encoded by gvg:HMPREF0421_20604.
- Isopentenyldiphosphate + Farnesyldiphosphate -> Geranylgeranyl diphosphate + PPi + H+ in the cytosol. Trans,Trans-Farnesyl-Diphosphate:Isopentenyl-Diphosphate Farnesyltranstransferase (EC 2.5.1.29), encoded by gvg:HMPREF0421_20604.
- 1-Hydroxy-2-methyl-2-butenyl 4-diphosphate + NADH + H+ -> H2O + NAD + DMAPP in the cytosol. (E)-4-hydroxy-3-methylbut-2-en-1-yl diphosphate reductase (EC 1.17.1.2), encoded by tfr:BR63_04245.
- NADPH + H+ + 1-Hydroxy-2-methyl-2-butenyl 4-diphosphate -> H2O + NADP + Isopentenyldiphosphate in the cytosol. (E)-4-hydroxy-3-methylbut-2-en-1-yl diphosphate reductase (EC 1.17.1.2), encoded by tfr:BR63_04245.
- 2 NAD + CoA + Mevalonic acid <-> 2 NADH + 2 H+ + HMG-CoA in the cytosol. Hydroxymethylglutaryl-Coa Reductase (EC 1.1.1.88), encoded by gvh:HMPREF9231_0431.